SRR9220002.asm1 (Gibbons-Lab/2021_microbiome_course_data): Carbohydrate Metabolism
Organism: an organism or community that the file does not name
5 reactions and 3 genes.
The model file names no subsystems; reactions are grouped by the subsystem or pathway that their identifiers have in BiGG, VMH, KEGG or MetaCyc, so a group may be only a fragment of its pathway.

- Arbutin 6-phosphate + H2O -> Beta D glucose 6 phosphate + Hydroquinone in the cytosol. Arbutin 6-phosphate glucohydrolase, encoded by k141_21_110.
- D-Glucose <-> Beta-D-Glucose in the cytosol. Alpha-D-Glucose 1-epimerase, no gene assigned.
- ATP + Beta-D-Glucose -> ADP + Beta D glucose 6 phosphate + H+ in the cytosol. ATP D-glucose 6-phosphotransferase, encoded by k141_28_545.
- ATP + D-Glucose -> ADP + D-Glucose 6-phosphate + H+ in the cytosol. Hexokinase (D-glucose:ATP), encoded by k141_28_545.
- ATP + D-Ribose -> ADP + Alpha-D-Ribose 5-phosphate + H+ in the cytosol. Ribokinase reversible, encoded by k141_14_1.